Path2Models BMID000000140684: Sesquiterpenoid and triterpenoid biosynthesis
Organism: Acinetobacter baumannii (strain AB307-0294)
1 reaction.
The model assigns no subsystems; reactions are grouped by the KEGG pathway of their KEGG reaction, so a group may be only a fragment of its pathway. Arrows are two-way because the pipeline did not curate directions.

1. 2-trans,6-trans-farnesol:NADP+ 1-oxidoreductase (MNXR7098_i), EC 1.1.1.216
   H(+) + (2E,6E)-farnesal + NADPH <=> (2E,6E)-farnesol + NADP(+)  (intracellular)